Inositol phosphate metabolism in Clostridium botulinum B1 str Okra
Subsystem of AGORA2 Clostridium botulinum B1 str Okra, a genome-scale metabolic model of Clostridium botulinum B1 str Okra, version 2.01. It holds 4 reactions and 5 genes.

1. D-2,3-Dikety 4-deoxy-epi-inisitol dehydratase (DKDID2), EC 3.7.1.22
   D-2,3-Diketo 4-deoxy-epi-inositol + H2O → 5-Deoxy glucuronic acid + H+  (cytosol)
   Genes: CLD_RS05030

2. inositol 2 dehydrogenase (INS2D), EC 1.1.1.18
   myo-inositol + NAD+ → 2-Inosose + H+ + NADH  (cytosol)
   Genes: CLD_RS15760

3. myo-Inositol-hexakisphosphate 6-phosphohydrolase (MINOHPPH)
   H2O + myo-inositol hexakisphosphate(12-) ⇌ myo-inositol 1,3,4,5,6-pentakisphosphate(10-) + phosphate  (cytosol)
   Genes: CLD_RS05705 or CLD_RS13885

4. ATP:1-phosphatidyl-1D-myo-inositol-4-phosphate 5-phosphotransferase (PMIPPT)
   ATP + 1-phosphatidyl-1D-myo-inositol 4-phosphate(3-) ⇌ ADP + H+ + phosphatidylinositol 4,5-bisphosphate  (cytosol)
   Genes: WP_004451836.1